KBase model GCF_000259255.1: Streptomycin biosynthesis
Organism: Helicobacter cetorum MIT 00-7128
5 reactions and 1 gene.
The model file names no subsystems; reactions are grouped by the subsystem or pathway that their identifiers have in BiGG, VMH, KEGG or MetaCyc, so a group may be only a fragment of its pathway.

1. ATP:D-glucose 6-phosphotransferase, EC 2.7.1.1, 2.7.1.2
   ATP + D-Glucose <=> ADP + H+ + D-glucose-6-phosphate  (cytosol)
   Genes: HCW_RS08065

2. dTTP:alpha-D-glucose-1-phosphate thymidylyltransferase, EC 2.7.7.24
   Glucose-1-phosphate + TTP => PPi + dTDPglucose  (cytosol)

3. dTDPglucose 4,6-hydro-lyase, EC 4.2.1.46
   dTDPglucose => H2O + dTDP-4-oxo-6-deoxy-D-glucose  (cytosol)

4. dTDP-4-dehydro-6-deoxy-D-glucose 3,5-epimerase, EC 5.1.3.13
   dTDP-4-oxo-6-deoxy-D-glucose => dTDP-4-oxo-L-rhamnose  (cytosol)

5. dTDP-6-deoxy-L-mannose:NADP+ 4-oxidoreductase, EC 1.1.1.133
   NADPH + H+ + dTDP-4-oxo-L-rhamnose => NADP + dTDP-rhamnose  (cytosol)